Pathway: Biosynthesis of secondary metabolites - Erwinia pyri (part 3 of 3)
KEGG pathway epi01110
Organism: Erwinia pyri (Prokaryotes > Bacteria > Enterobacteria > Erwinia)
Derived from the reference map by orthology, which does not show that the pathway is active here.

## Further reactions
* sn-Glycerol 3-phosphate <=> Glycerone phosphate. sn-Glycerol 3-phosphate + NAD+ <=> Glycerone phosphate + NADH + H+ (R00842, EC 1.1.1.94). Catalysed by glycerol-3-phosphate dehydrogenase (NAD(P)+): gpsA (Q3V30_20845).
* sn-Glycerol 3-phosphate <=> Glycerone phosphate. sn-Glycerol 3-phosphate + NADP+ <=> Glycerone phosphate + NADPH + H+ (R00844, EC 1.1.1.94). Catalysed by glycerol-3-phosphate dehydrogenase (NAD(P)+): gpsA.
* sn-Glycerol 3-phosphate <=> Glycerone phosphate. sn-Glycerol 3-phosphate + FAD <=> Glycerone phosphate + FADH2 (R00848, EC 1.1.5.3). Catalysed by glycerol-3-phosphate dehydrogenase: glpD (Q3V30_01640), Q3V30_03185.
* sn-Glycerol 3-phosphate <=> 1-Acyl-sn-glycerol 3-phosphate. sn-Glycerol 3-phosphate + Acyl-CoA <=> 1-Acyl-sn-glycerol 3-phosphate + CoA (R00851, EC 2.3.1.15). Catalysed by glycerol-3-phosphate O-acyltransferase: plsB (Q3V30_19605).
* sn-Glycerol 3-phosphate <=> 1-Acyl-sn-glycerol 3-phosphate. Acyl phosphate + sn-Glycerol 3-phosphate <=> 1-Acyl-sn-glycerol 3-phosphate + Orthophosphate (R12241, EC 2.3.1.275). Catalysed by acyl phosphate:glycerol-3-phosphate acyltransferase: plsY (Q3V30_03230).
* D-Ribulose 5-phosphate <=> D-Xylulose 5-phosphate (R01529, EC 5.1.3.1). Catalysed by ribulose-phosphate 3-epimerase: rpe (Q3V30_01800).
* 2-Polyprenyl-6-methoxyphenol <=> 2-Polyprenyl-6-methoxy-1,4-benzoquinone. 2-Polyprenyl-6-methoxyphenol + Oxygen <=> 2-Polyprenyl-6-methoxy-1,4-benzoquinone + H2O (R08773, EC 1.14.13.-). Catalysed by 2-octaprenyl-6-methoxyphenol hydroxylase: ubiH.
* 2-Polyprenyl-6-methoxy-1,4-benzoquinone <=> 2-Polyprenyl-3-methyl-6-methoxy-1,4-benzoquinone. 2-Polyprenyl-6-methoxy-1,4-benzoquinone + S-Adenosyl-L-methionine <=> 2-Polyprenyl-3-methyl-6-methoxy-1,4-benzoquinone + S-Adenosyl-L-homocysteine (R08774). Catalysed by demethylmenaquinone methyltransferase / 2-methoxy-6-polyprenyl-1,4-benzoquinol methylase: ubiE.
* 2-Polyprenyl-3-methyl-6-methoxy-1,4-benzoquinone <=> 2-Polyprenyl-3-methyl-5-hydroxy-6-methoxy-1,4-benzoquinone. 2-Polyprenyl-3-methyl-6-methoxy-1,4-benzoquinone + Reduced acceptor + Oxygen <=> 2-Polyprenyl-3-methyl-5-hydroxy-6-methoxy-1,4-benzoquinone + Acceptor + H2O (R08775, EC 1.14.13.-). Catalysed by 3-demethoxyubiquinol 3-hydroxylase: ubiF.
* D-Fructose 6-phosphate <=> D-Fructose 1,6-bisphosphate. ATP + D-Fructose 6-phosphate <=> ADP + D-Fructose 1,6-bisphosphate (R00756, EC 2.7.1.11). Catalysed by 6-phosphofructokinase 1: pfkA (Q3V30_20695).
* D-Fructose 1,6-bisphosphate <=> Glycerone phosphate + D-Glyceraldehyde 3-phosphate (R01068, EC 4.1.2.13). Catalysed by fructose-bisphosphate aldolase, class II: fbaA (Q3V30_04040).
* D-Glyceraldehyde 3-phosphate <=> Glycerone phosphate (R01015, EC 5.3.1.1). Catalysed by triosephosphate isomerase (TIM): tpiA (Q3V30_20635).
* D-Glyceraldehyde 3-phosphate <=> 3-Phospho-D-glyceroyl phosphate. D-Glyceraldehyde 3-phosphate + Orthophosphate + NAD+ <=> 3-Phospho-D-glyceroyl phosphate + NADH + H+ (R01061, EC 1.2.1.12). Catalysed by glyceraldehyde 3-phosphate dehydrogenase (phosphorylating): gapA (Q3V30_11340).
* D-Glyceraldehyde 3-phosphate + D-Fructose 6-phosphate <=> D-Erythrose 4-phosphate + D-Xylulose 5-phosphate. D-Fructose 6-phosphate + D-Glyceraldehyde 3-phosphate <=> D-Erythrose 4-phosphate + D-Xylulose 5-phosphate (R01067, EC 2.2.1.1). Catalysed by transketolase: tkt (Q3V30_04025), tkt (Q3V30_05955), Q3V30_08965, Q3V30_08970, Q3V30_10180, Q3V30_10185.
* D-Glyceraldehyde 3-phosphate + Sedoheptulose 7-phosphate <=> D-Xylulose 5-phosphate + D-Ribose 5-phosphate. Sedoheptulose 7-phosphate + D-Glyceraldehyde 3-phosphate <=> D-Ribose 5-phosphate + D-Xylulose 5-phosphate (R01641, EC 2.2.1.1). Catalysed by transketolase: tkt, Q3V30_08965, Q3V30_08970, Q3V30_10180, Q3V30_10185.
* D-Ribose 5-phosphate <=> 5-Phospho-alpha-D-ribose 1-diphosphate. ATP + D-Ribose 5-phosphate <=> AMP + 5-Phospho-alpha-D-ribose 1-diphosphate (R01049, EC 2.7.6.1). Catalysed by ribose-phosphate pyrophosphokinase: prs (Q3V30_08820).
* D-Ribose 5-phosphate <=> D-Ribulose 5-phosphate (R01056, EC 5.3.1.6). Catalysed by ribose 5-phosphate isomerase A: rpiA (Q3V30_04065).
* D-Glyceraldehyde 3-phosphate + Sedoheptulose 7-phosphate <=> D-Erythrose 4-phosphate + D-Fructose 6-phosphate. Sedoheptulose 7-phosphate + D-Glyceraldehyde 3-phosphate <=> D-Erythrose 4-phosphate + D-Fructose 6-phosphate (R08575, EC 2.2.1.2). Catalysed by transaldolase: tal (Q3V30_05960), tal (Q3V30_18000).
* D-Fructose 6-phosphate <=> D-Fructose 1,6-bisphosphate. D-Fructose 1,6-bisphosphate + H2O <=> D-Fructose 6-phosphate + Orthophosphate (R00762, EC 3.1.3.11). Catalysed by fructose-1,6-bisphosphatase II: glpX (Q3V30_20610); fructose-1,6-bisphosphatase I: fbp (Q3V30_18675).
* 2-Oxoadipate <=> Glutaryl-CoA. 2-Oxoadipate + CoA + NAD+ <=> Glutaryl-CoA + CO2 + NADH + H+ (R01933, EC 1.2.1.-). Catalysed by dihydrolipoyl dehydrogenase: lpdA; 2-oxoglutarate dehydrogenase E2 component (dihydrolipoamide succinyltransferase): odhB.
* Indole <=> L-Tryptophan. L-Serine + Indole <=> L-Tryptophan + H2O (R00674, EC 4.2.1.20). Catalysed by tryptophan synthase alpha chain: trpA; tryptophan synthase beta chain: trpB.
* S-Adenosyl-L-methionine <=> S-Adenosylmethioninamine. S-Adenosyl-L-methionine + H+ <=> S-Adenosylmethioninamine + CO2 (R00178, EC 4.1.1.50). Catalysed by S-adenosylmethionine decarboxylase: speD (Q3V30_17495).
* Shikimate <=> 3-Dehydroshikimate. Shikimate + PQQ <=> 3-Dehydroshikimate + PQQH2 (R02415, EC 1.1.5.8). Catalysed by quinate dehydrogenase (quinone): Q3V30_05665.
* L-Arginine <=> Urea + L-Ornithine. L-Arginine + H2O <=> L-Ornithine + Urea (R00551, EC 3.5.3.1). Catalysed by arginase: Q3V30_10305.
* Urea <=> Urea-1-carboxylate. ATP + Urea + HCO3- <=> ADP + Orthophosphate + Urea-1-carboxylate (R00774, EC 6.3.4.6). Catalysed by urea/guanidine carboxylase: uca (Q3V30_18080).
* Urea-1-carboxylate <=> CO2. Urea-1-carboxylate + H2O <=> 2 CO2 + 2 Ammonia (R00005, EC 3.5.1.54). Catalysed by allophanate hydrolase: atzF (Q3V30_18075).
* L-Arginine <=> Agmatine. L-Arginine <=> Agmatine + CO2 (R00566, EC 4.1.1.19). Catalysed by arginine decarboxylase: speA (Q3V30_04010).
* Agmatine <=> Putrescine. Agmatine + H2O <=> Putrescine + Urea (R01157, EC 3.5.3.11). Catalysed by agmatinase: speB (Q3V30_04015).
* Prephenate <=> 3-(4-Hydroxyphenyl)pyruvate. Prephenate + NAD+ <=> 3-(4-Hydroxyphenyl)pyruvate + CO2 + NADH + H+ (R01728, EC 1.3.1.12). Catalysed by chorismate mutase / prephenate dehydrogenase: tyrA.
* Isocitrate <=> Oxalosuccinate. Isocitrate + NADP+ <=> Oxalosuccinate + NADPH + H+ (R01899, EC 1.1.1.42). Catalysed by isocitrate dehydrogenase: icd (Q3V30_08430).
* Oxalosuccinate <=> 2-Oxoglutarate. Oxalosuccinate <=> 2-Oxoglutarate + CO2 (R00268, EC 1.1.1.42). Catalysed by isocitrate dehydrogenase: icd.
* (S)-Malate <=> Oxaloacetate. (S)-Malate + Quinone <=> Oxaloacetate + Hydroquinone (R00361, EC 1.1.5.4). Catalysed by malate dehydrogenase (quinone): mqo (Q3V30_15710), mqo (Q3V30_20640).
* (S)-Malate <=> Fumarate. (S)-Malate <=> Fumarate + H2O (R01082, EC 4.2.1.2). Catalysed by fumarate hydratase D: Q3V30_12920; fumarate hydratase, class I: fumA (Q3V30_08550); fumarate hydratase, class II: fumC (Q3V30_09620).
* D-Glucose 1-phosphate <=> alpha-D-Glucose 6-phosphate (R00959, EC 5.4.2.2). Catalysed by phosphoglucomutase: pgm (Q3V30_15095).
* alpha-D-Glucose 6-phosphate <=> beta-D-Glucose 6-phosphate (R02739, EC 5.1.3.15, 5.3.1.9). Catalysed by glucose-6-phosphate 1-epimerase: Q3V30_11345; glucose-6-phosphate isomerase: pgi (Q3V30_19690).
* beta-D-Glucose 6-phosphate <=> D-Glucono-1,5-lactone 6-phosphate. beta-D-Glucose 6-phosphate + NADP+ <=> D-Glucono-1,5-lactone 6-phosphate + NADPH + H+ (R02736, EC 1.1.1.363, 1.1.1.49). Catalysed by glucose-6-phosphate 1-dehydrogenase: zwf (Q3V30_11770).
* D-Glucono-1,5-lactone 6-phosphate <=> 6-Phospho-D-gluconate. D-Glucono-1,5-lactone 6-phosphate + H2O <=> 6-Phospho-D-gluconate (R02035, EC 3.1.1.31). Catalysed by 6-phosphogluconolactonase: Q3V30_07770, Q3V30_09945, pgl (Q3V30_14810), Q3V30_18610.
* 6-Phospho-D-gluconate <=> D-Ribulose 5-phosphate. 6-Phospho-D-gluconate + NADP+ <=> D-Ribulose 5-phosphate + CO2 + NADPH + H+ (R01528, EC 1.1.1.44). Catalysed by 6-phosphogluconate dehydrogenase: gndA (Q3V30_07460).
* 6-Phospho-D-gluconate <=> D-Ribulose 5-phosphate. 6-Phospho-D-gluconate + NAD+ <=> D-Ribulose 5-phosphate + CO2 + NADH + H+ (R10221, EC 1.1.1.343). Catalysed by 6-phosphogluconate dehydrogenase: gndA.
* beta-D-Glucose 6-phosphate <=> D-Glucono-1,5-lactone 6-phosphate. beta-D-Glucose 6-phosphate + NAD+ <=> D-Glucono-1,5-lactone 6-phosphate + NADH + H+ (R10907, EC 1.1.1.363). Catalysed by glucose-6-phosphate 1-dehydrogenase: zwf.
* alpha-D-Glucose 6-phosphate <=> beta-D-Fructose 6-phosphate (R02740, EC 5.3.1.9). Catalysed by glucose-6-phosphate isomerase: pgi.
* alpha-D-Glucose 6-phosphate <=> D-Fructose 6-phosphate (R13199, EC 5.3.1.9). Catalysed by glucose-6-phosphate isomerase: pgi.
* D-Glucose 1-phosphate <=> D-Glucose 6-phosphate (R08639, EC 5.4.2.2). Catalysed by phosphoglucomutase: pgm.
* D-Glucose 6-phosphate <=> D-Glucose. ATP + D-Glucose <=> ADP + D-Glucose 6-phosphate (R00299, EC 2.7.1.2). Catalysed by glucokinase: glk (Q3V30_06195); glucokinase: Q3V30_01175.
* D-Glucose <=> D-Glucono-1,5-lactone. D-Glucose + Quinone <=> D-Glucono-1,5-lactone + Hydroquinone (R00305, EC 1.1.5.9). Catalysed by glucose dehydrogenase: Q3V30_08625, Q3V30_09925.
* D-Glucono-1,5-lactone <=> D-Gluconic acid. D-Glucono-1,5-lactone + H2O <=> D-Gluconic acid (R01519, EC 3.1.1.17). Catalysed by gluconolactonase: Q3V30_09785.
* D-Gluconic acid <=> 6-Phospho-D-gluconate. ATP + D-Gluconic acid <=> ADP + 6-Phospho-D-gluconate (R01737, EC 2.7.1.12). Catalysed by gluconokinase: gntK (Q3V30_01590), gntK (Q3V30_19760).
* D-Glucose <=> D-Glucono-1,5-lactone. D-Glucose + Ubiquinone <=> D-Glucono-1,5-lactone + Ubiquinol (R06620, EC 1.1.5.2). Catalysed by quinoprotein glucose dehydrogenase: Q3V30_00595, Q3V30_09905, Q3V30_15585.
* D-Glucose 6-phosphate <=> D-Fructose 6-phosphate (R00771, EC 5.3.1.9). Catalysed by glucose-6-phosphate isomerase: pgi.
* 1D-myo-Inositol 3-phosphate <=> myo-Inositol. 1D-myo-Inositol 3-phosphate + H2O <=> myo-Inositol + Orthophosphate (R01187, EC 3.1.3.25). Catalysed by myo-inositol-1(or 4)-monophosphatase: Q3V30_01315, suhB (Q3V30_05580).
* myo-Inositol <=> 2,4,6/3,5-Pentahydroxycyclohexanone. myo-Inositol + NAD+ <=> 2,4,6/3,5-Pentahydroxycyclohexanone + NADH + H+ (R01183, EC 1.1.1.18). Catalysed by myo-inositol 2-dehydrogenase / D-chiro-inositol 1-dehydrogenase: iolG (Q3V30_01355), Q3V30_01430.
* Starch <=> D-Glucose 1-phosphate. Starch + Orthophosphate <=> Amylose + D-Glucose 1-phosphate (R02111, EC 2.4.1.1). Catalysed by glycogen phosphorylase: malP (Q3V30_00360), glgP (Q3V30_01635), malP (Q3V30_01660); 4-alpha-glucanotransferase: malQ (Q3V30_00365), malQ (Q3V30_01665).
* Starch <=> Maltose + Dextrin. Starch <=> Dextrin + Maltose (R02112, EC 3.2.1.1). Catalysed by alpha-amylase: amyA (Q3V30_12650).
* Maltodextrin <=> Maltose. Maltodextrin + H2O <=> Maltose (R11262, EC 3.2.1.1). Catalysed by alpha-amylase: amyA.
* alpha,alpha-Trehalose <=> D-Glucose. alpha,alpha-Trehalose + H2O <=> 2 D-Glucose (R00010, EC 3.2.1.28). Catalysed by alpha,alpha-trehalase: treA (Q3V30_08530), Q3V30_19095.
* L-Homoserine <=> O-Succinyl-L-homoserine. Succinyl-CoA + L-Homoserine <=> CoA + O-Succinyl-L-homoserine (R01777, EC 2.3.1.46). Catalysed by homoserine O-succinyltransferase/O-acetyltransferase: metA (Q3V30_19790).
* O-Succinyl-L-homoserine <=> Succinate + L-Cystathionine. O-Succinyl-L-homoserine + L-Cysteine <=> L-Cystathionine + Succinate (R03260, EC 2.5.1.48). Catalysed by cystathionine gamma-synthase: metB (Q3V30_20545).
* Succinate <=> Fumarate. Succinate + NAD+ <=> Fumarate + NADH + H+ (R00402, EC 1.3.1.6). Catalysed by fumarate reductase (NADH): Q3V30_08560.
* Succinate <=> Succinyl-CoA. ATP + Succinate + CoA <=> ADP + Orthophosphate + Succinyl-CoA (R00405, EC 6.2.1.5). Catalysed by succinyl-CoA synthetase alpha subunit: sucD (Q3V30_14990); succinyl-CoA synthetase beta subunit: sucC (Q3V30_14995).
* Succinate <=> Fumarate. Quinone + Succinate <=> Hydroquinone + Fumarate (R02164, EC 1.3.5.1). Catalysed by succinate dehydrogenase flavoprotein subunit: sdhA (Q3V30_15015); succinate dehydrogenase iron-sulfur subunit: Q3V30_15010; succinate dehydrogenase cytochrome b subunit: sdhC (Q3V30_15025); succinate dehydrogenase membrane anchor subunit: sdhD (Q3V30_15020); succinate dehydrogenase flavoprotein subunit: frdA (Q3V30_18915); succinate dehydrogenase iron-sulfur subunit: Q3V30_18920; succinate dehydrogenase subunit C: frdC (Q3V30_18925); succinate dehydrogenase subunit D: frdD (Q3V30_18930).
* L-Threonine <=> Glycine. L-Threonine <=> Glycine + Acetaldehyde (R00751, EC 4.1.2.48). Catalysed by threonine aldolase: ltaE (Q3V30_14155).
* L-Threonine <=> 2-Oxobutanoate. L-Threonine <=> 2-Oxobutanoate + Ammonia (R00996, EC 4.3.1.19). Catalysed by threonine dehydratase: ilvA.
* Links Echinenone and 3'-Hydroxyechinenone. Echinenone + 2 Reduced ferredoxin + H+ + Oxygen <=> 3'-Hydroxyechinenone + 2 Oxidized ferredoxin + H2O (R07561, EC 1.14.15.24). Catalysed by beta-carotene 3-hydroxylase: Q3V30_15815.
* Links 3'-Hydroxyechinenone and Adonixanthin. 3'-Hydroxyechinenone + 2 Reduced ferredoxin + H+ + Oxygen <=> Adonixanthin + 2 Oxidized ferredoxin + H2O (R07569, EC 1.14.15.24). Catalysed by beta-carotene 3-hydroxylase: Q3V30_15815.
* Echinenone <=> 3-Hydroxyechinenone. Echinenone + 2 Reduced ferredoxin + H+ + Oxygen <=> 3-Hydroxyechinenone + 2 Oxidized ferredoxin + H2O (R07562, EC 1.14.15.24). Catalysed by beta-carotene 3-hydroxylase: Q3V30_15815.
* 3-Hydroxyechinenone <=> Adonixanthin. 3-Hydroxyechinenone + 2 Reduced ferredoxin + H+ + Oxygen <=> Adonixanthin + 2 Oxidized ferredoxin + H2O (R07570, EC 1.14.15.24). Catalysed by beta-carotene 3-hydroxylase: Q3V30_15815.
* Zeaxanthin <=> Zeaxanthin diglucoside. Zeaxanthin + 2 UDP-glucose <=> Zeaxanthin diglucoside + 2 UDP (R07574, EC 2.4.1.276). Catalysed by zeaxanthin glucosyltransferase: Q3V30_15795.
* Fe-coproporphyrin III <=> Coproporphyrin III. Fe-coproporphyrin III + 2 H+ <=> Coproporphyrin III + Fe2+ (R11329, EC 4.99.1.9). Catalysed by protoporphyrin/coproporphyrin ferrochelatase: hemH.
* Aminofructose 6-phosphate <=> Iminoerythrose 4-phosphate. Aminofructose 6-phosphate + D-Ribose 5-phosphate <=> Iminoerythrose 4-phosphate + Sedoheptulose 7-phosphate (R06590, EC 2.2.1.1). Catalysed by transketolase: tkt, Q3V30_08965, Q3V30_08970, Q3V30_10180, Q3V30_10185.
* AMP <=> ADP. ATP + AMP <=> 2 ADP (R00127, EC 2.7.4.3). Catalysed by adenylate kinase: adk (Q3V30_16030).
* IMP <=> 1-(5'-Phosphoribosyl)-5-formamido-4-imidazolecarboxamide. IMP + H2O <=> 1-(5'-Phosphoribosyl)-5-formamido-4-imidazolecarboxamide (R01127, EC 3.5.4.10). Catalysed by phosphoribosylaminoimidazolecarboxamide formyltransferase / IMP cyclohydrolase: purH (Q3V30_19845).
* IMP <=> Xanthosine 5'-phosphate. IMP + NAD+ + H2O <=> Xanthosine 5'-phosphate + NADH + H+ (R01130, EC 1.1.1.205). Catalysed by IMP dehydrogenase: guaB (Q3V30_05715).
* Xanthosine 5'-phosphate <=> Xanthine. Xanthosine 5'-phosphate + Diphosphate <=> Xanthine + 5-Phospho-alpha-D-ribose 1-diphosphate (R02142, EC 2.4.2.22, 2.4.2.8). Catalysed by hypoxanthine phosphoribosyltransferase: hpt (Q3V30_17465); xanthine phosphoribosyltransferase: gpt (Q3V30_16835).
* Xanthosine 5'-phosphate <=> Xanthosine. Xanthosine 5'-phosphate + H2O <=> Xanthosine + Orthophosphate (R02719, EC 3.1.3.5). Catalysed by 5'-nucleotidase: Q3V30_15150; 5'/3'-nucleotidase: surE (Q3V30_04750); 5'-nucleotidase / UDP-sugar diphosphatase: ushA (Q3V30_16005).
* Xanthosine <=> Xanthine. Xanthosine + Orthophosphate <=> Xanthine + alpha-D-Ribose 1-phosphate (R02297, EC 2.4.2.1). Catalysed by purine-nucleoside phosphorylase: deoD (Q3V30_18225); purine/pyrimidine-nucleoside phosphorylase: ppnP (Q3V30_16535).
* L-Asparagine <=> L-Aspartate. L-Asparagine + H2O <=> L-Aspartate + Ammonia (R00485, EC 3.5.1.1). Catalysed by L-asparaginase: ansA (Q3V30_11320); L-asparaginase / beta-aspartyl-peptidase: Q3V30_14355.
* Sulfate <=> Adenylyl sulfate. ATP + Sulfate <=> Diphosphate + Adenylyl sulfate (R00529, EC 2.7.7.4). Catalysed by sulfate adenylyltransferase subunit 1: cysN (Q3V30_04715); sulfate adenylyltransferase subunit 2: cysD (Q3V30_04710).
* L-Asparagine <=> L-Aspartate. ATP + L-Aspartate + L-Glutamine + H2O <=> AMP + Diphosphate + L-Asparagine + L-Glutamate (R00578, EC 6.3.5.4). Catalysed by asparagine synthase (glutamine-hydrolysing): asnB (Q3V30_15155).
* N-Acetylornithine <=> L-Ornithine. N-Acetylornithine + H2O <=> Acetate + L-Ornithine (R00669, EC 3.5.1.16). Catalysed by acetylornithine deacetylase: argE (Q3V30_03365), argE (Q3V30_20525).
* Ethanol <=> Acetaldehyde. Ethanol + NADP+ <=> Acetaldehyde + NADPH + H+ (R00746, EC 1.1.1.2). Catalysed by alcohol/geraniol dehydrogenase (NADP+): Q3V30_10445; alcohol dehydrogenase (NADP+): Q3V30_19405.
* Ethanol <=> Acetaldehyde. Ethanol + NAD+ <=> Acetaldehyde + NADH + H+ (R00754, EC 1.1.1.1). Catalysed by S-(hydroxymethyl)glutathione dehydrogenase / alcohol dehydrogenase: Q3V30_03335, Q3V30_07090, Q3V30_21930; acetaldehyde dehydrogenase / alcohol dehydrogenase: adhE (Q3V30_11220).
* 5-Phosphoribosylamine <=> 5-Phospho-alpha-D-ribose 1-diphosphate. 5-Phosphoribosylamine + Diphosphate + L-Glutamate <=> L-Glutamine + 5-Phospho-alpha-D-ribose 1-diphosphate + H2O (R01072, EC 2.4.2.14). Catalysed by amidophosphoribosyltransferase: purF (Q3V30_06595).
* L-Leucine <=> 4-Methyl-2-oxopentanoate. L-Leucine + 2-Oxoglutarate <=> 4-Methyl-2-oxopentanoate + L-Glutamate (R01090, EC 2.6.1.42). Catalysed by branched-chain amino acid aminotransferase: Q3V30_20395.
* Butanoyl-CoA <=> Crotonoyl-CoA. Butanoyl-CoA + NAD+ <=> Crotonoyl-CoA + NADH + H+ (R01171, EC 1.3.1.44). Catalysed by enoyl-[acyl-carrier protein] reductase / trans-2-enoyl-CoA reductase (NAD+): Q3V30_09845.
* Phenyllactate <=> Phenylpyruvate. Phenyllactate + NAD+ <=> Phenylpyruvate + NADH + H+ (R01370, EC 1.1.1.237). Catalysed by hydroxycarboxylate dehydrogenase B: Q3V30_15535.
* Phenyllactate <=> Phenylpyruvate. Phenyllactate + NADP+ <=> Phenylpyruvate + NADPH + H+ (R01371, EC 1.1.1.237). Catalysed by hydroxycarboxylate dehydrogenase B: Q3V30_15535.
* alpha-D-Glucose <=> beta-D-Glucose (R01602, EC 5.1.3.3). Catalysed by aldose 1-epimerase: galM (Q3V30_14860).
* beta-D-Glucose <=> beta-D-Glucose 6-phosphate. ATP + beta-D-Glucose <=> ADP + beta-D-Glucose 6-phosphate (R01600, EC 2.7.1.2). Catalysed by glucokinase: glk; glucokinase: Q3V30_01175.
* Apo-[acyl-carrier protein] <=> Acyl-carrier protein. CoA + Apo-[acyl-carrier protein] <=> Adenosine 3',5'-bisphosphate + Acyl-carrier protein (R01625, EC 2.7.8.7). Catalysed by holo-[acyl-carrier protein] synthase: acpS (Q3V30_05490); enterobactin synthetase component D / holo-[acyl-carrier protein] synthase: Q3V30_06910.
* alpha-D-Glucose <=> alpha-D-Glucose 6-phosphate. ATP + alpha-D-Glucose <=> ADP + alpha-D-Glucose 6-phosphate (R01786, EC 2.7.1.2). Catalysed by glucokinase: glk; glucokinase: Q3V30_01175.
* (S)-3-Hydroxybutanoyl-CoA <=> Acetoacetyl-CoA. (S)-3-Hydroxybutanoyl-CoA + NAD+ <=> Acetoacetyl-CoA + NADH + H+ (R01975, EC 1.1.1.35). Catalysed by 3-hydroxyacyl-CoA dehydrogenase / enoyl-CoA hydratase / 3-hydroxybutyryl-CoA epimerase: fadJ (Q3V30_06420); 3-hydroxyacyl-CoA dehydrogenase / enoyl-CoA hydratase / 3-hydroxybutyryl-CoA epimerase / enoyl-CoA isomerase: fadB (Q3V30_20055).
* N-Acetylornithine <=> N-Acetyl-L-glutamate 5-semialdehyde. N-Acetylornithine + 2-Oxoglutarate <=> N-Acetyl-L-glutamate 5-semialdehyde + L-Glutamate (R02283, EC 2.6.1.11). Catalysed by acetylornithine/N-succinyldiaminopimelate aminotransferase: Q3V30_01855.
* Prunasin <=> Mandelonitrile. Prunasin + H2O <=> Mandelonitrile + D-Glucose (R02558, EC 3.2.1.21). Catalysed by beta-glucosidase: bglX; beta-glucosidase: Q3V30_22100.
* (R,R)-Butane-2,3-diol <=> (R)-Acetoin. (R,R)-Butane-2,3-diol + NAD+ <=> (R)-Acetoin + NADH + H+ (R02946, EC 1.1.1.4). Catalysed by meso-butanediol dehydrogenase / (S,S)-butanediol dehydrogenase / diacetyl reductase: Q3V30_21225.
* Prunasin <=> Amygdalin. Prunasin + D-Glucose <=> Amygdalin + H2O (R02985, EC 3.2.1.21). Catalysed by beta-glucosidase: bglX; beta-glucosidase: Q3V30_22100.
* (S)-3-Hydroxybutanoyl-CoA <=> Crotonoyl-CoA. (S)-3-Hydroxybutanoyl-CoA <=> Crotonoyl-CoA + H2O (R03026, EC 4.2.1.17). Catalysed by 3-hydroxyacyl-CoA dehydrogenase / enoyl-CoA hydratase / 3-hydroxybutyryl-CoA epimerase: fadJ; 3-hydroxyacyl-CoA dehydrogenase / enoyl-CoA hydratase / 3-hydroxybutyryl-CoA epimerase / enoyl-CoA isomerase: fadB.
* (R)-3-(4-Hydroxyphenyl)lactate <=> 3-(4-Hydroxyphenyl)pyruvate. (R)-3-(4-Hydroxyphenyl)lactate + NAD+ <=> 3-(4-Hydroxyphenyl)pyruvate + NADH + H+ (R03337, EC 1.1.1.237). Catalysed by hydroxycarboxylate dehydrogenase B: Q3V30_15535.
* (R)-3-(4-Hydroxyphenyl)lactate <=> 3-(4-Hydroxyphenyl)pyruvate. (R)-3-(4-Hydroxyphenyl)lactate + NADP+ <=> 3-(4-Hydroxyphenyl)pyruvate + NADPH + H+ (R03339, EC 1.1.1.237). Catalysed by hydroxycarboxylate dehydrogenase B: Q3V30_15535.
* (S,S)-Butane-2,3-diol <=> (S)-Acetoin. (S,S)-Butane-2,3-diol + NAD+ <=> (S)-Acetoin + NADH + H+ (R03707, EC 1.1.1.76). Catalysed by meso-butanediol dehydrogenase / (S,S)-butanediol dehydrogenase / diacetyl reductase: Q3V30_21225; meso-butanediol dehydrogenase / (S,S)-butanediol dehydrogenase / diacetyl reductase: Q3V30_15690.
* 5-Phosphoribosylamine <=> 5'-Phosphoribosylglycinamide. ATP + 5-Phosphoribosylamine + Glycine <=> ADP + Orthophosphate + 5'-Phosphoribosylglycinamide (R04144, EC 6.3.4.13). Catalysed by phosphoribosylamine---glycine ligase: purD (Q3V30_19850).
* 5'-Phosphoribosylglycinamide <=> 5'-Phosphoribosyl-N-formylglycinamide. 10-Formyltetrahydrofolate + 5'-Phosphoribosylglycinamide <=> Tetrahydrofolate + 5'-Phosphoribosyl-N-formylglycinamide (R04325, EC 2.1.2.2). Catalysed by phosphoribosylglycinamide formyltransferase 1: purN (Q3V30_05775).
* 5'-Phosphoribosyl-N-formylglycinamide <=> 2-(Formamido)-N1-(5'-phosphoribosyl)acetamidine. ATP + 5'-Phosphoribosyl-N-formylglycinamide + L-Glutamine + H2O <=> ADP + Orthophosphate + 2-(Formamido)-N1-(5'-phosphoribosyl)acetamidine + L-Glutamate (R04463, EC 6.3.5.3). Catalysed by phosphoribosylformylglycinamidine synthase: purL (Q3V30_05520).
* 2-(Formamido)-N1-(5'-phosphoribosyl)acetamidine <=> Aminoimidazole ribotide. ATP + 2-(Formamido)-N1-(5'-phosphoribosyl)acetamidine <=> ADP + Orthophosphate + Aminoimidazole ribotide (R04208, EC 6.3.3.1). Catalysed by phosphoribosylformylglycinamidine cyclo-ligase: purM (Q3V30_05780).
* Aminoimidazole ribotide <=> 5-Carboxyamino-1-(5-phospho-D-ribosyl)imidazole. ATP + Aminoimidazole ribotide + HCO3- <=> ADP + Orthophosphate + 5-Carboxyamino-1-(5-phospho-D-ribosyl)imidazole (R07404, EC 6.3.4.18). Catalysed by 5-(carboxyamino)imidazole ribonucleotide synthase: purK (Q3V30_15915).
* 5-Carboxyamino-1-(5-phospho-D-ribosyl)imidazole <=> 1-(5-Phospho-D-ribosyl)-5-amino-4-imidazolecarboxylate (R07405, EC 5.4.99.18). Catalysed by 5-(carboxyamino)imidazole ribonucleotide mutase: purE (Q3V30_15910).
* 1-(5-Phospho-D-ribosyl)-5-amino-4-imidazolecarboxylate <=> 1-(5'-Phosphoribosyl)-5-amino-4-(N-succinocarboxamide)-imidazole. ATP + 1-(5-Phospho-D-ribosyl)-5-amino-4-imidazolecarboxylate + L-Aspartate <=> ADP + Orthophosphate + 1-(5'-Phosphoribosyl)-5-amino-4-(N-succinocarboxamide)-imidazole (R04591, EC 6.3.2.6). Catalysed by phosphoribosylaminoimidazole-succinocarboxamide synthase: Q3V30_05880.
* 1-(5'-Phosphoribosyl)-5-amino-4-(N-succinocarboxamide)-imidazole <=> 1-(5'-Phosphoribosyl)-5-amino-4-imidazolecarboxamide. 1-(5'-Phosphoribosyl)-5-amino-4-(N-succinocarboxamide)-imidazole <=> Fumarate + 1-(5'-Phosphoribosyl)-5-amino-4-imidazolecarboxamide (R04559, EC 4.3.2.2). Catalysed by adenylosuccinate lyase: purB (Q3V30_08405).
* 1-(5'-Phosphoribosyl)-5-amino-4-imidazolecarboxamide <=> 1-(5'-Phosphoribosyl)-5-formamido-4-imidazolecarboxamide. 10-Formyltetrahydrofolate + 1-(5'-Phosphoribosyl)-5-amino-4-imidazolecarboxamide <=> Tetrahydrofolate + 1-(5'-Phosphoribosyl)-5-formamido-4-imidazolecarboxamide (R04560, EC 2.1.2.3). Catalysed by phosphoribosylaminoimidazolecarboxamide formyltransferase / IMP cyclohydrolase: purH.
* 5'-Phosphoribosylglycinamide <=> 5'-Phosphoribosyl-N-formylglycinamide. Formate + ATP + 5'-Phosphoribosylglycinamide <=> ADP + Orthophosphate + 5'-Phosphoribosyl-N-formylglycinamide (R06974, EC 6.3.1.21). Catalysed by phosphoribosylglycinamide formyltransferase 2: purT (Q3V30_11760).
* (2S,3S)-3-Hydroxy-2-methylbutanoyl-CoA <=> 2-Methylacetoacetyl-CoA. (2S,3S)-3-Hydroxy-2-methylbutanoyl-CoA + NAD+ <=> 2-Methylacetoacetyl-CoA + NADH + H+ (R04203, EC 1.1.1.35). Catalysed by 3-hydroxyacyl-CoA dehydrogenase / enoyl-CoA hydratase / 3-hydroxybutyryl-CoA epimerase: fadJ; 3-hydroxyacyl-CoA dehydrogenase / enoyl-CoA hydratase / 3-hydroxybutyryl-CoA epimerase / enoyl-CoA isomerase: fadB.
* (2S,3S)-3-Hydroxy-2-methylbutanoyl-CoA <=> 2-Methylbut-2-enoyl-CoA. (2S,3S)-3-Hydroxy-2-methylbutanoyl-CoA <=> 2-Methylbut-2-enoyl-CoA + H2O (R04204, EC 4.2.1.17). Catalysed by 3-hydroxyacyl-CoA dehydrogenase / enoyl-CoA hydratase / 3-hydroxybutyryl-CoA epimerase: fadJ; 3-hydroxyacyl-CoA dehydrogenase / enoyl-CoA hydratase / 3-hydroxybutyryl-CoA epimerase / enoyl-CoA isomerase: fadB.
* 2-Octaprenyl-6-methoxy-1,4-benzoquinone <=> 2-Octaprenyl-3-methyl-6-methoxy-1,4-benzoquinone. 2-Octaprenyl-6-methoxy-1,4-benzoquinone + S-Adenosyl-L-methionine <=> 2-Octaprenyl-3-methyl-6-methoxy-1,4-benzoquinone + S-Adenosyl-L-homocysteine (R04990). Catalysed by demethylmenaquinone methyltransferase / 2-methoxy-6-polyprenyl-1,4-benzoquinol methylase: ubiE.
* 2-Octaprenyl-3-methyl-5-hydroxy-6-methoxy-1,4-benzoquinone <=> Ubiquinone-8. 2-Octaprenyl-3-methyl-5-hydroxy-6-methoxy-1,4-benzoquinone + S-Adenosyl-L-methionine <=> Ubiquinone-8 + S-Adenosyl-L-homocysteine (R05614, EC 2.1.1.64). Catalysed by 2-polyprenyl-6-hydroxyphenyl methylase / 3-demethylubiquinone-9 3-methyltransferase: ubiG.
* meso-2,3-Butanediol <=> (R)-Acetoin. meso-2,3-Butanediol + NAD+ <=> (R)-Acetoin + NADH + H+ (R10505, EC 1.1.1.-). Catalysed by meso-butanediol dehydrogenase / (S,S)-butanediol dehydrogenase / diacetyl reductase: Q3V30_21225; meso-butanediol dehydrogenase / (S,S)-butanediol dehydrogenase / diacetyl reductase: Q3V30_15690.
* UDP-glucose <=> D-Glucose 1-phosphate. UTP + D-Glucose 1-phosphate <=> Diphosphate + UDP-glucose (R00289, EC 2.7.7.9). Catalysed by UTP--glucose-1-phosphate uridylyltransferase: galF (Q3V30_07390), galU (Q3V30_11245).
* D-Fructose <=> D-Fructose 6-phosphate. ATP + D-Fructose <=> ADP + D-Fructose 6-phosphate (R00760, EC 2.7.1.4). Catalysed by fructokinase: mak (Q3V30_16525).
* UDP-glucose <=> alpha,alpha'-Trehalose 6-phosphate. UDP-glucose + alpha-D-Glucose 6-phosphate <=> UDP + alpha,alpha'-Trehalose 6-phosphate (R02737, EC 2.4.1.15). Catalysed by trehalose 6-phosphate synthase: otsA (Q3V30_12315).
* alpha,alpha'-Trehalose 6-phosphate <=> alpha,alpha-Trehalose. alpha,alpha'-Trehalose 6-phosphate + H2O <=> alpha,alpha-Trehalose + Orthophosphate (R02778, EC 3.1.3.12). Catalysed by trehalose 6-phosphate phosphatase: otsB (Q3V30_12320).
* Prephytoene diphosphate <=> all-trans-Phytoene + Diphosphate (R07270, EC 2.5.1.32). Catalysed by 15-cis-phytoene synthase: crtB.
* Enzyme N6-(dihydrolipoyl)lysine + NAD+ <=> Enzyme N6-(lipoyl)lysine + NADH + H+ (R07618, EC 1.8.1.4). Catalysed by dihydrolipoyl dehydrogenase: lpdA.
* Sinigrin-6-phosphate + H2O <=> Allyl isothiocyanate + Sulfate + D-Glucose 6-phosphate (R13792, EC 3.2.1.86). Catalysed by 6-phospho-beta-glucosidase: ascB (Q3V30_03825), Q3V30_04340, Q3V30_07795, Q3V30_08545.

## Other genes on the map
* glpE (Q3V30_01645): (GenBank) thiosulfate sulfurtransferase GlpE [K02439; EC 2.8.1.1]
* plsX (Q3V30_08220): (GenBank) phosphate acyltransferase PlsX [K03621; EC 2.3.1.274]
* Q3V30_02740: SCP2 domain-containing protein [K24843]

## Modules complete in this genome
* Valine/isoleucine biosynthesis, pyruvate => valine / 2-oxobutanoate => isoleucine (M00019)
* Cysteine biosynthesis, serine => cysteine (M00021)
* Shikimate pathway, phosphoenolpyruvate + erythrose-4P => chorismate (M00022)
* Phenylalanine biosynthesis, chorismate => phenylpyruvate => phenylalanine (M00024)
* Riboflavin biosynthesis, plants and bacteria, GTP => riboflavin/FMN/FAD (M00125)
* C10-C20 isoprenoid biosynthesis, bacteria (M00364)
* Histidine biosynthesis, PRPP => histidine (M00026)
* Glyoxylate cycle (M00012)
* Menaquinone biosynthesis, chorismate (+ polyprenyl-PP) => menaquinol (M00116)
* Ubiquinone biosynthesis, prokaryotes, chorismate (+ polyprenyl-PP) => ubiquinol (M00117)
* Pantothenate biosynthesis, valine/L-aspartate => pantothenate (M00119)
* Threonine biosynthesis, aspartate => homoserine => threonine (M00018)
* Heme biosynthesis, plants and bacteria, glutamate => heme (M00121)
* C5 isoprenoid biosynthesis, non-mevalonate pathway (M00096)
* Lycopene biosynthesis, geranylgeranyl-PP => lycopene (M00097)
* Trehalose biosynthesis, D-glucose-1P => trehalose (M00565)
* Leucine biosynthesis, 2-oxoisovalerate => 2-oxoisocaproate (M00432)
* Siroheme biosynthesis, glutamyl-tRNA => siroheme (M00846)
* Ubiquinone biosynthesis, O2-independent, prokaryotes, chorismate (+ polyprenyl-PP) => ubiquinol (M00989)
* Zeaxanthin biosynthesis, lycopene => beta-carotene => zeaxanthin (M01045)
